Transport, periplasmatic in Escherichia coli KTE68 (part 4 of 6)
Subsystem of AGORA2 Escherichia coli KTE68, a genome-scale metabolic model of Escherichia coli KTE68, version 2.01. It holds 1157 reactions.

- glycine betaine [periplasm] + H+ [periplasm] ⇌ glycine betaine [cytosol] + H+ [cytosol]. Glycine betaine transport via proton symport, reversible, periplasmatic, no gene assigned.
- Glycerol 3-phosphate [extracellular space] ⇌ Glycerol 3-phosphate [periplasm]. Glycerol 3-phosphate diffusion extracellular to periplasm, no gene assigned.
- ATP [cytosol] + Glycerol 3-phosphate [periplasm] + H2O [cytosol] → ADP [cytosol] + Glycerol 3-phosphate [cytosol] + H+ [cytosol] + phosphate [cytosol]. sn-Glycerol 3-phosphate transport via ABC system, periplasmatic (EC 3.6.3.20), no gene assigned.
- Glycerol 3-phosphate [periplasm] + H+ [periplasm] → Glycerol 3-phosphate [cytosol] + H+ [cytosol]. glycerol-3-phosphate transport in via proton symport irreversible, periplasmatic, no gene assigned.
- glycolate [extracellular space] ⇌ glycolate [periplasm]. glycolate diffusion extracellular to periplasm, no gene assigned.
- glycolate [periplasm] + H+ [periplasm] ⇌ glycolate [cytosol] + H+ [cytosol]. glycolate transport via proton symport, reversible, periplasmatic, no gene assigned.
- Gly-Cys [extracellular space] ⇌ Gly-Cys [periplasm]. Gly-Cys diffusion extracellular to periplasm, no gene assigned.
- ATP [cytosol] + Gly-Cys [periplasm] + H2O [cytosol] → ADP [cytosol] + Gly-Cys [cytosol] + H+ [cytosol] + phosphate [cytosol]. Gly-Cys ABC transporter, periplasmatic, no gene assigned.
- Glycerol [extracellular space] ⇌ Glycerol [periplasm]. Glycerol diffusion extracellular to periplasm, no gene assigned.
- Glycerol [cytosol] ⇌ Glycerol [periplasm]. Glycerol Transport via Channel, periplasmatic, no gene assigned.
- Glycyl-L-glutamine [extracellular space] ⇌ Glycyl-L-glutamine [periplasm]. Glycyl-L-glutamine diffusion extracellular to periplasm, no gene assigned.
- ATP [cytosol] + Glycyl-L-glutamine [periplasm] + H2O [cytosol] → ADP [cytosol] + Glycyl-L-glutamine [cytosol] + H+ [cytosol] + phosphate [cytosol]. Glycyl-L-glutamine transport via ABC system, periplasmatic, no gene assigned.
- Glycyl-L-glutamate [extracellular space] ⇌ Glycyl-L-glutamate [periplasm]. Glycyl-L-glutamate diffusion extracellular to periplasm, no gene assigned.
- ATP [cytosol] + Glycyl-L-glutamate [periplasm] + H2O [cytosol] → ADP [cytosol] + Glycyl-L-glutamate [cytosol] + H+ [cytosol] + phosphate [cytosol]. Glycyl-L-glutamate transport via ABC system, periplasmatic, no gene assigned.
- Glycylleucine [extracellular space] ⇌ Glycylleucine [periplasm]. Glycylleucine diffusion extracellular to periplasm, no gene assigned.
- Glycylleucine [periplasm] + H+ [periplasm] → Glycylleucine [cytosol] + H+ [cytosol]. Transport of Glycylleucine by the Apical Pept1 Amino Acid Transporters, periplasmatic, no gene assigned.
- Glycyl-L-methionine [extracellular space] ⇌ Glycyl-L-methionine [periplasm]. Glycyl-L-methionine diffusion extracellular to periplasm, no gene assigned.
- ATP [cytosol] + Glycyl-L-methionine [periplasm] + H2O [cytosol] → ADP [cytosol] + Glycyl-L-methionine [cytosol] + H+ [cytosol] + phosphate [cytosol]. Glycyl-L-methionine transport via ABC system, periplasmatic, no gene assigned.
- Glycylphenylalanine [extracellular space] ⇌ Glycylphenylalanine [periplasm]. Glycylphenylalanine diffusion extracellular to periplasm, no gene assigned.
- ATP [cytosol] + Glycylphenylalanine [periplasm] + H2O [cytosol] → ADP [cytosol] + Glycylphenylalanine [cytosol] + H+ [cytosol] + phosphate [cytosol]. Glycyl-L-phenylalanine transport via ABC system, periplasmatic, no gene assigned.
- Glycylproline [extracellular space] ⇌ Glycylproline [periplasm]. Glycylproline diffusion extracellular to periplasm, no gene assigned.
- ATP [cytosol] + Glycylproline [periplasm] + H2O [cytosol] → ADP [cytosol] + Glycylproline [cytosol] + H+ [cytosol] + phosphate [cytosol]. Glycyl-L-proline transport via ABC system, periplasmatic, no gene assigned.
- Glycyl-L-tyrosine [extracellular space] ⇌ Glycyl-L-tyrosine [periplasm]. Glycyl-L-tyrosine diffusion extracellular to periplasm, no gene assigned.
- ATP [cytosol] + Glycyl-L-tyrosine [periplasm] + H2O [cytosol] → ADP [cytosol] + Glycyl-L-tyrosine [cytosol] + H+ [cytosol] + phosphate [cytosol]. Glycyl-L-tyrosine transport via ABC system, periplasmatic, no gene assigned.
- Glycine [extracellular space] ⇌ Glycine [periplasm]. Glycine diffusion extracellular to periplasm, no gene assigned.
- Glycine [periplasm] + H+ [periplasm] ⇌ Glycine [cytosol] + H+ [cytosol]. Glycine Reversible Transport via Proton Symport, periplasmatic, no gene assigned.
- Gemfibrozil 1-O-Beta-Glucuronide [extracellular space] ⇌ Gemfibrozil 1-O-Beta-Glucuronide [periplasm]. Gemfibrozil 1-O-Beta-Glucuronide diffusion extracellular to periplasm, no gene assigned.
- Gemfibrozil 1-O-Beta-Glucuronide [periplasm] + H+ [periplasm] → Gemfibrozil 1-O-Beta-Glucuronide [cytosol] + H+ [cytosol]. Glucuronate transport in via proton symport Gemfibrozil 1-O-Beta-Glucuronide, periplasmatic, no gene assigned.
- M3 Glucuronide [extracellular space] ⇌ M3 Glucuronide [periplasm]. M3 Glucuronide diffusion extracellular to periplasm, no gene assigned.
- M3 Glucuronide [periplasm] + H+ [periplasm] → M3 Glucuronide [cytosol] + H+ [cytosol]. Glucuronate transport in via proton symport M3 Glucuronide, periplasmatic, no gene assigned.
- Gemfibrozil M3 (Benzoic Acid Metabolite) [cytosol] → Gemfibrozil M3 (Benzoic Acid Metabolite) [periplasm]. beta-glucuronidase reaction product export Gemfibrozil M3 (Benzoic Acid Metabolite), periplasmatic, no gene assigned.
- Gemfibrozil M3 (Benzoic Acid Metabolite) [extracellular space] ⇌ Gemfibrozil M3 (Benzoic Acid Metabolite) [periplasm]. Gemfibrozil M3 (Benzoic Acid Metabolite) diffusion extracellular to periplasm, no gene assigned.
- M2 Glucuronide [extracellular space] ⇌ M2 Glucuronide [periplasm]. M2 Glucuronide diffusion extracellular to periplasm, no gene assigned.
- M2 Glucuronide [periplasm] + H+ [periplasm] → M2 Glucuronide [cytosol] + H+ [cytosol]. Glucuronate transport in via proton symport M2 Glucuronide, periplasmatic, no gene assigned.
- Gemfibrozil M2 (Benzyl Alcohol Metabolite) [cytosol] → Gemfibrozil M2 (Benzyl Alcohol Metabolite) [periplasm]. beta-glucuronidase reaction product export Gemfibrozil M2 (Benzyl Alcohol Metabolite), periplasmatic, no gene assigned.
- Gemfibrozil M2 (Benzyl Alcohol Metabolite) [extracellular space] ⇌ Gemfibrozil M2 (Benzyl Alcohol Metabolite) [periplasm]. Gemfibrozil M2 (Benzyl Alcohol Metabolite) diffusion extracellular to periplasm, no gene assigned.
- M1 Glucuronide [extracellular space] ⇌ M1 Glucuronide [periplasm]. M1 Glucuronide diffusion extracellular to periplasm, no gene assigned.
- M1 Glucuronide [periplasm] + H+ [periplasm] → M1 Glucuronide [cytosol] + H+ [cytosol]. Glucuronate transport in via proton symport M1 Glucuronide, periplasmatic, no gene assigned.
- Gemfibrozil M1 (4-Ring Hydroxylated Metabolite) [cytosol] → Gemfibrozil M1 (4-Ring Hydroxylated Metabolite) [periplasm]. beta-glucuronidase reaction product export Gemfibrozil M1 (4-Ring Hydroxylated Metabolite), periplasmatic, no gene assigned.
- Gemfibrozil M1 (4-Ring Hydroxylated Metabolite) [extracellular space] ⇌ Gemfibrozil M1 (4-Ring Hydroxylated Metabolite) [periplasm]. Gemfibrozil M1 (4-Ring Hydroxylated Metabolite) diffusion extracellular to periplasm, no gene assigned.
- Gemfibrozil [cytosol] → Gemfibrozil [periplasm]. beta-glucuronidase reaction product export Gemfibrozil, periplasmatic, no gene assigned.
- Gemfibrozil [extracellular space] ⇌ Gemfibrozil [periplasm]. Gemfibrozil diffusion extracellular to periplasm, no gene assigned.
- Guanosine [extracellular space] ⇌ Guanosine [periplasm]. Guanosine diffusion extracellular to periplasm, no gene assigned.
- Guanosine [periplasm] + H+ [periplasm] ⇌ Guanosine [cytosol] + H+ [cytosol]. Guanosine Transport in via Proton Symport Reversible, periplasmatic, no gene assigned.
- glucuronide-thiomethyl-acetaminophen conjugate [extracellular space] ⇌ glucuronide-thiomethyl-acetaminophen conjugate [periplasm]. glucuronide-thiomethyl-acetaminophen conjugate diffusion extracellular to periplasm, no gene assigned.
- glucuronide-thiomethyl-acetaminophen conjugate [periplasm] + H+ [periplasm] → glucuronide-thiomethyl-acetaminophen conjugate [cytosol] + H+ [cytosol]. Glucuronate transport in via proton symport glucuronide-thiomethyl-acetaminophen conjugate, periplasmatic, no gene assigned.
- H2O [extracellular space] ⇌ H2O [periplasm]. Water diffusion extracellular to periplasm, no gene assigned.
- H2O [periplasm] ⇌ H2O [cytosol]. H2O Transport via Diffusion, periplasmatic, no gene assigned.
- Hydrogen [cytosol] ⇌ Hydrogen [periplasm]. hydrogen transport, periplasmatic, no gene assigned.
- Hydrogen [extracellular space] ⇌ Hydrogen [periplasm]. Hydrogen diffusion extracellular to periplasm, no gene assigned.
- Hexadecanoate (n-C16:0) [extracellular space] ⇌ Hexadecanoate (n-C16:0) [periplasm]. Hexadecanoate (n-C16:0) diffusion extracellular to periplasm, no gene assigned.
- H+ [periplasm] + Hexadecanoate (n-C16:0) [periplasm] → H+ [cytosol] + Hexadecanoate (n-C16:0) [cytosol]. Hexadecanoate transport via proton symport, periplasmatic, no gene assigned.
- hexanesulfonate [extracellular space] ⇌ hexanesulfonate [periplasm]. hexanesulfonate diffusion extracellular to periplasm, no gene assigned.
- ATP [cytosol] + H2O [cytosol] + hexanesulfonate [periplasm] → ADP [cytosol] + H+ [cytosol] + hexanesulfonate [cytosol] + phosphate [cytosol]. hexanesulfonate transport via ABC system, periplasmatic, no gene assigned.
- ATP [cytosol] + H2O [cytosol] + Hg2+ [cytosol] → ADP [cytosol] + H+ [cytosol] + Hg2+ [periplasm] + phosphate [cytosol]. Mercury (Hg+2) ABC transporter, periplasmatic, no gene assigned.
- Hg2+ [extracellular space] ⇌ Hg2+ [periplasm]. Hg2+ diffusion extracellular to periplasm, no gene assigned.
- L-histidine [extracellular space] ⇌ L-histidine [periplasm]. L-histidine diffusion extracellular to periplasm, no gene assigned.
- L-histidine [cytosol] ⇌ L-histidine [periplasm]. Transport of L-Histidine by Y+ Transporter, periplasmatic, no gene assigned.
- ATP [cytosol] + H2O [cytosol] + L-histidine [periplasm] → ADP [cytosol] + H+ [cytosol] + L-histidine [cytosol] + phosphate [cytosol]. L-histidine transport via ABC system, periplasmatic (EC 3.6.3.21), no gene assigned.
- H+ [periplasm] + L-histidine [periplasm] → H+ [cytosol] + L-histidine [cytosol]. L histidine transport in via proton symport, periplasmatic, no gene assigned.
- Hesperetin 3,7-Diglucuronide [extracellular space] ⇌ Hesperetin 3,7-Diglucuronide [periplasm]. Hesperetin 3,7-Diglucuronide diffusion extracellular to periplasm, no gene assigned.
- H+ [periplasm] + Hesperetin 3,7-Diglucuronide [periplasm] → H+ [cytosol] + Hesperetin 3,7-Diglucuronide [cytosol]. Glucuronate transport in via proton symport Hesperetin 3 7-Diglucuronide, periplasmatic, no gene assigned.
- Hesperetin 3-O-Glucuronide 7-Sulfate [extracellular space] ⇌ Hesperetin 3-O-Glucuronide 7-Sulfate [periplasm]. Hesperetin 3-O-Glucuronide 7-Sulfate diffusion extracellular to periplasm, no gene assigned.
- H+ [periplasm] + Hesperetin 3-O-Glucuronide 7-Sulfate [periplasm] → H+ [cytosol] + Hesperetin 3-O-Glucuronide 7-Sulfate [cytosol]. Glucuronate transport in via proton symport Hesperetin 3-O-Glucuronide 7-Sulfate, periplasmatic, no gene assigned.
- Hesperetin 3-O-Glucuronide (Aglycone Of Hesperidin) [extracellular space] ⇌ Hesperetin 3-O-Glucuronide (Aglycone Of Hesperidin) [periplasm]. Hesperetin 3-O-Glucuronide (Aglycone Of Hesperidin) diffusion extracellular to periplasm, no gene assigned.
- H+ [periplasm] + Hesperetin 3-O-Glucuronide (Aglycone Of Hesperidin) [periplasm] → H+ [cytosol] + Hesperetin 3-O-Glucuronide (Aglycone Of Hesperidin) [cytosol]. Glucuronate transport in via proton symport Hesperetin 3-O-Glucuronide (Aglycone Of Hesperidin), periplasmatic, no gene assigned.
- Hesperetin 3-O-Glucuronide (Aglycone Of Hesperidin) [cytosol] → Hesperetin 3-O-Glucuronide (Aglycone Of Hesperidin) [periplasm]. beta-glucuronidase reaction product export Hesperetin 3-O-Glucuronide (Aglycone Of Hesperidin), periplasmatic, no gene assigned.
- Hesperetin 3-O-Sulfate [cytosol] → Hesperetin 3-O-Sulfate [periplasm]. beta-glucuronidase reaction product export Hesperetin 3-O-Sulfate, periplasmatic, no gene assigned.
- Hesperetin 3-O-Sulfate [extracellular space] ⇌ Hesperetin 3-O-Sulfate [periplasm]. Hesperetin 3-O-Sulfate diffusion extracellular to periplasm, no gene assigned.
- Hesperetin 7-O-Glucuronide 3-Sulfate [extracellular space] ⇌ Hesperetin 7-O-Glucuronide 3-Sulfate [periplasm]. Hesperetin 7-O-Glucuronide 3-Sulfate diffusion extracellular to periplasm, no gene assigned.
- H+ [periplasm] + Hesperetin 7-O-Glucuronide 3-Sulfate [periplasm] → H+ [cytosol] + Hesperetin 7-O-Glucuronide 3-Sulfate [cytosol]. Glucuronate transport in via proton symport Hesperetin 7-O-Glucuronide 3-Sulfate, periplasmatic, no gene assigned.
- Hesperetin 7-O-Glucuronide (Aglycone Of Hesperidin) [extracellular space] ⇌ Hesperetin 7-O-Glucuronide (Aglycone Of Hesperidin) [periplasm]. Hesperetin 7-O-Glucuronide (Aglycone Of Hesperidin) diffusion extracellular to periplasm, no gene assigned.
- H+ [periplasm] + Hesperetin 7-O-Glucuronide (Aglycone Of Hesperidin) [periplasm] → H+ [cytosol] + Hesperetin 7-O-Glucuronide (Aglycone Of Hesperidin) [cytosol]. Glucuronate transport in via proton symport Hesperetin 7-O-Glucuronide (Aglycone Of Hesperidin), periplasmatic, no gene assigned.
- Hesperetin 7-O-Glucuronide (Aglycone Of Hesperidin) [cytosol] → Hesperetin 7-O-Glucuronide (Aglycone Of Hesperidin) [periplasm]. beta-glucuronidase reaction product export Hesperetin 7-O-Glucuronide (Aglycone Of Hesperidin), periplasmatic, no gene assigned.
- Hesperetin 7-O-Sulfate [cytosol] → Hesperetin 7-O-Sulfate [periplasm]. beta-glucuronidase reaction product export Hesperetin 7-O-Sulfate, periplasmatic, no gene assigned.
- Hesperetin 7-O-Sulfate [extracellular space] ⇌ Hesperetin 7-O-Sulfate [periplasm]. Hesperetin 7-O-Sulfate diffusion extracellular to periplasm, no gene assigned.
- Hesperetin [cytosol] → Hesperetin [periplasm]. beta-glucuronidase reaction product export Hesperetin, periplasmatic, no gene assigned.
- Hesperetin [extracellular space] ⇌ Hesperetin [periplasm]. Hesperetin diffusion extracellular to periplasm, no gene assigned.
- Hypoxanthine [extracellular space] ⇌ Hypoxanthine [periplasm]. Hypoxanthine diffusion extracellular to periplasm, no gene assigned.
- Hypoxanthine [periplasm] → Hypoxanthine [cytosol]. Hypoxanthine transport irreversible, periplasmatic, no gene assigned.
- H+ [extracellular space] ⇌ H+ [periplasm]. proton diffusion extracellular to periplasm, no gene assigned.
- ibuprofen acyl glucuronide [extracellular space] ⇌ ibuprofen acyl glucuronide [periplasm]. ibuprofen acyl glucuronide diffusion extracellular to periplasm, no gene assigned.
- H+ [periplasm] + ibuprofen acyl glucuronide [periplasm] → H+ [cytosol] + ibuprofen acyl glucuronide [cytosol]. Glucuronate transport in via proton symport ibuprofen acyl glucuronide, periplasmatic, no gene assigned.
- ibuprofen-S [cytosol] → ibuprofen-S [periplasm]. beta-glucuronidase reaction product export ibuprofen-S, periplasmatic, no gene assigned.
- ibuprofen-S [extracellular space] ⇌ ibuprofen-S [periplasm]. ibuprofen-S diffusion extracellular to periplasm, no gene assigned.
- L-Idonate [extracellular space] ⇌ L-Idonate [periplasm]. L-Idonate diffusion extracellular to periplasm, no gene assigned.
- H+ [periplasm] + L-Idonate [periplasm] ⇌ H+ [cytosol] + L-Idonate [cytosol]. L-idonate transport via proton symport, reversible, periplasmatic (EC 3.6.3), no gene assigned.
- L-isoleucine [extracellular space] ⇌ L-isoleucine [periplasm]. L-isoleucine diffusion extracellular to periplasm, no gene assigned.
- ATP [cytosol] + H2O [cytosol] + L-isoleucine [periplasm] → ADP [cytosol] + H+ [cytosol] + L-isoleucine [cytosol] + phosphate [cytosol]. L-isoleucine transport via ABC system, periplasmatic, no gene assigned.
- H+ [periplasm] + L-isoleucine [periplasm] ⇌ H+ [cytosol] + L-isoleucine [cytosol]. L-isoleucine reversible transport via proton symport, periplasmatic, no gene assigned.
- Indomethacin Glucuronide [extracellular space] ⇌ Indomethacin Glucuronide [periplasm]. Indomethacin Glucuronide diffusion extracellular to periplasm, no gene assigned.
- H+ [periplasm] + Indomethacin Glucuronide [periplasm] → H+ [cytosol] + Indomethacin Glucuronide [cytosol]. Glucuronate transport in via proton symport Indomethacin Glucuronide, periplasmatic, no gene assigned.
- Indomethacin [cytosol] → Indomethacin [periplasm]. beta-glucuronidase reaction product export Indomethacin, periplasmatic, no gene assigned.
- Indomethacin [extracellular space] ⇌ Indomethacin [periplasm]. Indomethacin diffusion extracellular to periplasm, no gene assigned.
- indole-3-acetate [extracellular space] ⇌ indole-3-acetate [periplasm]. indole-3-acetate diffusion extracellular to periplasm, no gene assigned.
- H+ [periplasm] + indole-3-acetate [periplasm] ⇌ H+ [cytosol] + indole-3-acetate [cytosol]. Indole-3-acetate transport in via proton symport reversible, periplasmatic, no gene assigned.
- Indole [extracellular space] ⇌ Indole [periplasm]. Indole diffusion extracellular to periplasm, no gene assigned.
- H+ [periplasm] + Indole [periplasm] ⇌ H+ [cytosol] + Indole [cytosol]. Indole transport via proton symport, reversible, periplasmatic, no gene assigned.
- Inosine [extracellular space] ⇌ Inosine [periplasm]. Inosine diffusion extracellular to periplasm, no gene assigned.
- H+ [periplasm] + Inosine [periplasm] ⇌ H+ [cytosol] + Inosine [cytosol]. Inosine Transport in via Proton Symport, Reversible, periplasmatic, no gene assigned.
- Indanyl Glucuronide M1 [extracellular space] ⇌ Indanyl Glucuronide M1 [periplasm]. Indanyl Glucuronide M1 diffusion extracellular to periplasm, no gene assigned.
- H+ [periplasm] + Indanyl Glucuronide M1 [periplasm] → H+ [cytosol] + Indanyl Glucuronide M1 [cytosol]. Glucuronate transport in via proton symport Indanyl Glucuronide M1, periplasmatic, no gene assigned.
- Indinavir [cytosol] → Indinavir [periplasm]. beta-glucuronidase reaction product export Indinavir, periplasmatic, no gene assigned.
- Indinavir [extracellular space] ⇌ Indinavir [periplasm]. Indinavir diffusion extracellular to periplasm, no gene assigned.
- Isethionic acid [extracellular space] ⇌ Isethionic acid [periplasm]. Isethionic acid diffusion extracellular to periplasm, no gene assigned.
- ATP [cytosol] + H2O [cytosol] + Isethionic acid [periplasm] → ADP [cytosol] + H+ [cytosol] + Isethionic acid [cytosol] + phosphate [cytosol]. isethionate transport via ABC system, periplasmatic, no gene assigned.
- Isoniazid [extracellular space] ⇌ Isoniazid [periplasm]. Isoniazid diffusion extracellular to periplasm, no gene assigned.
- Isoniazid [periplasm] ⇌ Isoniazid [cytosol]. Isoniazid permease, periplasmatic, no gene assigned.
- Isosorbide 5-Mononitrate 2-Beta-D-Glucuronide [extracellular space] ⇌ Isosorbide 5-Mononitrate 2-Beta-D-Glucuronide [periplasm]. Isosorbide 5-Mononitrate 2-Beta-D-Glucuronide diffusion extracellular to periplasm, no gene assigned.
- H+ [periplasm] + Isosorbide 5-Mononitrate 2-Beta-D-Glucuronide [periplasm] → H+ [cytosol] + Isosorbide 5-Mononitrate 2-Beta-D-Glucuronide [cytosol]. Glucuronate transport in via proton symport Isosorbide 5-Mononitrate 2-Beta-D-Glucuronide, periplasmatic, no gene assigned.
- Isosorbide 5-Mononitrate [cytosol] → Isosorbide 5-Mononitrate [periplasm]. beta-glucuronidase reaction product export Isosorbide 5-Mononitrate, periplasmatic, no gene assigned.
- Isosorbide 5-Mononitrate [extracellular space] ⇌ Isosorbide 5-Mononitrate [periplasm]. Isosorbide 5-Mononitrate  diffusion extracellular to periplasm, no gene assigned.
- Ketoprofen Glucuronide [extracellular space] ⇌ Ketoprofen Glucuronide [periplasm]. Ketoprofen Glucuronide diffusion extracellular to periplasm, no gene assigned.
- H+ [periplasm] + Ketoprofen Glucuronide [periplasm] → H+ [cytosol] + Ketoprofen Glucuronide [cytosol]. Glucuronate transport in via proton symport Ketoprofen Glucuronide, periplasmatic, no gene assigned.
- Ketoprofen (2-(3-Benzoylphenyl)Propionic Acid) [cytosol] → Ketoprofen (2-(3-Benzoylphenyl)Propionic Acid) [periplasm]. beta-glucuronidase reaction product export Ketoprofen (2-(3-Benzoylphenyl)Propionic Acid), periplasmatic, no gene assigned.
- Ketoprofen (2-(3-Benzoylphenyl)Propionic Acid) [extracellular space] ⇌ Ketoprofen (2-(3-Benzoylphenyl)Propionic Acid) [periplasm]. Ketoprofen (2-(3-Benzoylphenyl)Propionic Acid) diffusion extracellular to periplasm, no gene assigned.
- potassium [extracellular space] ⇌ potassium [periplasm]. potassium diffusion extracellular to periplasm, no gene assigned.
- potassium [periplasm] ⇌ potassium [cytosol]. potassium transport via uniport reversible (facilitated diffusion), periplasmatic, no gene assigned.
- H+ [periplasm] + potassium [cytosol] → H+ [cytosol] + potassium [periplasm]. potassium proton antiporter irreversible, periplasmatic, no gene assigned.
- Lactulose [extracellular space] ⇌ Lactulose [periplasm]. Lactulose diffusion extracellular to periplasm, no gene assigned.
- H+ [periplasm] + Lactulose [periplasm] ⇌ H+ [cytosol] + Lactulose [cytosol]. Lactulose transport via proton symport, periplasmatic, no gene assigned.
- D-lactate [extracellular space] ⇌ D-lactate [periplasm]. D-lactate diffusion extracellular to periplasm, no gene assigned.
- H+ [periplasm] + D-lactate [periplasm] ⇌ H+ [cytosol] + D-lactate [cytosol]. D-Lactate Transport via Proton Symport, periplasmatic, no gene assigned.
- L-lactate [extracellular space] ⇌ L-lactate [periplasm]. L-lactate diffusion extracellular to periplasm, no gene assigned.
- H+ [periplasm] + L-lactate [periplasm] ⇌ H+ [cytosol] + L-lactate [cytosol]. L-Lactate Reversible Transport via Proton Symport, periplasmatic, no gene assigned.
- Lactose [extracellular space] ⇌ Lactose [periplasm]. Lactose diffusion extracellular to periplasm, no gene assigned.
- ATP [cytosol] + H2O [cytosol] + Lactose [periplasm] → ADP [cytosol] + H+ [cytosol] + Lactose [cytosol] + phosphate [cytosol]. lactose transport via ABC system (import), periplasmatic, no gene assigned.
- H+ [periplasm] + Lactose [periplasm] ⇌ H+ [cytosol] + Lactose [cytosol]. Lactose transport via proton symport, periplasmatic, no gene assigned.
- L-cysteate(1-) [extracellular space] ⇌ L-cysteate(1-) [periplasm]. L-cysteate(1-) diffusion extracellular to periplasm, no gene assigned.
- L-cysteate(1-) [periplasm] + ATP [cytosol] + H2O [cytosol] → L-cysteate(1-) [cytosol] + ADP [cytosol] + H+ [cytosol] + phosphate [cytosol]. L-cysteate transport via ABC system, periplasmatic, no gene assigned.
- L-leucine [extracellular space] ⇌ L-leucine [periplasm]. L-leucine diffusion extracellular to periplasm, no gene assigned.
- ATP [cytosol] + H2O [cytosol] + L-leucine [periplasm] → ADP [cytosol] + H+ [cytosol] + L-leucine [cytosol] + phosphate [cytosol]. L-leucine transport via ABC system, periplasmatic, no gene assigned.
- H+ [periplasm] + L-leucine [periplasm] ⇌ H+ [cytosol] + L-leucine [cytosol]. L-leucine reversible transport via proton symport, periplasmatic, no gene assigned.
- Losartan-E3174/ losartan-M6 [cytosol] → Losartan-E3174/ losartan-M6 [periplasm]. beta-glucuronidase reaction product export Losartan-E3174/ losartan-M6, periplasmatic, no gene assigned.
- Losartan-E3174/ losartan-M6 [extracellular space] ⇌ Losartan-E3174/ losartan-M6 [periplasm]. Losartan-E3174/ losartan-M6 diffusion extracellular to periplasm, no gene assigned.
- Losartan-N1-glucuronide [extracellular space] ⇌ Losartan-N1-glucuronide [periplasm]. Losartan-N1-glucuronide diffusion extracellular to periplasm, no gene assigned.
- H+ [periplasm] + Losartan-N1-glucuronide [periplasm] → H+ [cytosol] + Losartan-N1-glucuronide [cytosol]. Glucuronate transport in via proton symport Losartan-N1-glucuronide, periplasmatic, no gene assigned.
- Losartan-M4 (glucuronide derivative) [extracellular space] ⇌ Losartan-M4 (glucuronide derivative) [periplasm]. Losartan-M4 (glucuronide derivative) diffusion extracellular to periplasm, no gene assigned.
- H+ [periplasm] + Losartan-M4 (glucuronide derivative) [periplasm] → H+ [cytosol] + Losartan-M4 (glucuronide derivative) [cytosol]. Glucuronate transport in via proton symport Losartan-M4 (glucuronide derivative), periplasmatic, no gene assigned.
- Losartan-N2-glucuronide / Losartan-M7 [extracellular space] ⇌ Losartan-N2-glucuronide / Losartan-M7 [periplasm]. Losartan-N2-glucuronide / Losartan-M7 diffusion extracellular to periplasm, no gene assigned.
- H+ [periplasm] + Losartan-N2-glucuronide / Losartan-M7 [periplasm] → H+ [cytosol] + Losartan-N2-glucuronide / Losartan-M7 [cytosol]. Glucuronate transport in via proton symport Losartan-N2-glucuronide / Losartan-M7, periplasmatic, no gene assigned.
- Losartan [cytosol] → Losartan [periplasm]. beta-glucuronidase reaction product export Losartan, periplasmatic, no gene assigned.
- Losartan [extracellular space] ⇌ Losartan [periplasm]. Losartan diffusion extracellular to periplasm, no gene assigned.
- Glycodeoxycholic Acid [extracellular space] ⇌ Glycodeoxycholic Acid [periplasm]. Glycodeoxycholic Acid diffusion extracellular to periplasm, no gene assigned.
- Maltohexaose [extracellular space] ⇌ Maltohexaose [periplasm]. Maltohexaose diffusion extracellular to periplasm, no gene assigned.
- ATP [cytosol] + H2O [cytosol] + Maltohexaose [periplasm] → ADP [cytosol] + H+ [cytosol] + Maltohexaose [cytosol] + phosphate [cytosol]. maltohexaose transport via ABC system, periplasmatic, no gene assigned.
- maltotriose [extracellular space] ⇌ maltotriose [periplasm]. maltotriose diffusion extracellular to periplasm, no gene assigned.
- ATP [cytosol] + H2O [cytosol] + maltotriose [periplasm] → ADP [cytosol] + H+ [cytosol] + maltotriose [cytosol] + phosphate [cytosol]. Maltotriose transport via ABC system, periplasmatic (EC 3.6.3), no gene assigned.
- Maltose [extracellular space] ⇌ Maltose [periplasm]. Maltose diffusion extracellular to periplasm, no gene assigned.
- ATP [cytosol] + H2O [cytosol] + Maltose [periplasm] → ADP [cytosol] + H+ [cytosol] + Maltose [cytosol] + phosphate [cytosol]. maltose transport via ABC system, periplasmatic (EC 3.6.3.19), no gene assigned.
- Maltose [periplasm] + Phosphoenolpyruvate [cytosol] → Maltose 6-phosphate [cytosol] + Pyruvate [cytosol]. maltose transport via PEP:Pyr PTS, periplasmatic, no gene assigned.
- L-malate [extracellular space] ⇌ L-malate [periplasm]. (S)-malate(2-) diffusion extracellular to periplasm, no gene assigned.
- 2 H+ [periplasm] + L-malate [periplasm] → 2 H+ [cytosol] + L-malate [cytosol]. Malate transport via proton symport (2 H), periplasmatic, no gene assigned.
- H+ [periplasm] + L-malate [periplasm] ⇌ H+ [cytosol] + L-malate [cytosol]. L-malate reversible transport via proton symport, periplasmatic, no gene assigned.
- D-Mannose 6-phosphate [extracellular space] ⇌ D-Mannose 6-phosphate [periplasm]. D-Mannose 6-phosphate diffusion extracellular to periplasm, no gene assigned.
- D-Mannose 6-phosphate [periplasm] + 2 phosphate [cytosol] → D-Mannose 6-phosphate [cytosol] + 2 phosphate [periplasm]. Mannose-6-phosphate transport via phosphate antiport, periplasmatic, no gene assigned.
- mannotriose (beta-1,4) [extracellular space] ⇌ mannotriose (beta-1,4) [periplasm]. mannotriose (beta-1,4) diffusion extracellular to periplasm, no gene assigned.
- ATP [cytosol] + H2O [cytosol] + mannotriose (beta-1,4) [periplasm] → ADP [cytosol] + H+ [cytosol] + mannotriose (beta-1,4) [cytosol] + phosphate [cytosol]. mannotriose transport via ABC transporter, periplasmatic, no gene assigned.
- D-Mannose [extracellular space] ⇌ D-Mannose [periplasm]. D-Mannose diffusion extracellular to periplasm, no gene assigned.
- ATP [cytosol] + H2O [cytosol] + D-Mannose [periplasm] → ADP [cytosol] + H+ [cytosol] + D-Mannose [cytosol] + phosphate [cytosol]. mannose transport via ABC transporter, periplasmatic, no gene assigned.
- D-Mannose [periplasm] + Phosphoenolpyruvate [cytosol] → D-Mannose 6-phosphate [cytosol] + Pyruvate [cytosol]. D-mannose transport via PEP:Pyr PTS, periplasmatic, no gene assigned.
- Midazolam-Glucuronide [extracellular space] ⇌ Midazolam-Glucuronide [periplasm]. Midazolam-Glucuronide diffusion extracellular to periplasm, no gene assigned.
- H+ [periplasm] + Midazolam-Glucuronide [periplasm] → H+ [cytosol] + Midazolam-Glucuronide [cytosol]. Glucuronate transport in via proton symport Midazolam-glucuronide, periplasmatic, no gene assigned.
- Midazolam Glucuronide [extracellular space] ⇌ Midazolam Glucuronide [periplasm]. Midazolam Glucuronide diffusion extracellular to periplasm, no gene assigned.
- H+ [periplasm] + Midazolam Glucuronide [periplasm] → H+ [cytosol] + Midazolam Glucuronide [cytosol]. Glucuronate transport in via proton symport Midazolam Glucuronide, periplasmatic, no gene assigned.
- Midazolam [cytosol] → Midazolam [periplasm]. beta-glucuronidase reaction product export Midazolam, periplasmatic, no gene assigned.
- Midazolam [extracellular space] ⇌ Midazolam [periplasm]. Midazolam diffusion extracellular to periplasm, no gene assigned.
- Melibiose [extracellular space] ⇌ Melibiose [periplasm]. Melibiose diffusion extracellular to periplasm, no gene assigned.
- H+ [periplasm] + Melibiose [periplasm] ⇌ H+ [cytosol] + Melibiose [cytosol]. Melibiose transport in via symport, reversible, periplasmatic, no gene assigned.
- methanol [extracellular space] ⇌ methanol [periplasm]. methanol diffusion extracellular to periplasm, no gene assigned.
- methanol [periplasm] ⇌ methanol [cytosol]. Methanol Diffusion, periplasmatic, no gene assigned.
- L-methionyl-L-alanine [extracellular space] ⇌ L-methionyl-L-alanine [periplasm]. L-methionyl-L-alanine diffusion extracellular to periplasm, no gene assigned.
- ATP [cytosol] + H2O [cytosol] + L-methionyl-L-alanine [periplasm] → ADP [cytosol] + H+ [cytosol] + L-methionyl-L-alanine [cytosol] + phosphate [cytosol]. L-methionyl-L-alanine transport via ABC system, periplasmatic, no gene assigned.
- L-methionine-R-sulfoxide [extracellular space] ⇌ L-methionine-R-sulfoxide [periplasm]. L-methionine-R-sulfoxide diffusion extracellular to periplasm, no gene assigned.
- ATP [cytosol] + H2O [cytosol] + L-methionine-R-sulfoxide [periplasm] → ADP [cytosol] + H+ [cytosol] + L-methionine-R-sulfoxide [cytosol] + phosphate [cytosol]. L-methionine R-oxide transport via ABC system, periplasmatic, no gene assigned.
- L-Methionine Sulfoxide [extracellular space] ⇌ L-Methionine Sulfoxide [periplasm]. L-Methionine Sulfoxide diffusion extracellular to periplasm, no gene assigned.
- ATP [cytosol] + H2O [cytosol] + L-Methionine Sulfoxide [periplasm] → ADP [cytosol] + H+ [cytosol] + L-Methionine Sulfoxide [cytosol] + phosphate [cytosol]. L-methionine S-oxide transport via ABC system, periplasmatic, no gene assigned.
- D-Methionine [extracellular space] ⇌ D-Methionine [periplasm]. D-Methionine diffusion extracellular to periplasm, no gene assigned.
- ATP [cytosol] + H2O [cytosol] + D-Methionine [periplasm] → ADP [cytosol] + H+ [cytosol] + D-Methionine [cytosol] + phosphate [cytosol]. D-methionine transport via ABC system, periplasmatic, no gene assigned.
- L-methionine [extracellular space] ⇌ L-methionine [periplasm]. L-methionine diffusion extracellular to periplasm, no gene assigned.
- ATP [cytosol] + H2O [cytosol] + L-methionine [periplasm] → ADP [cytosol] + H+ [cytosol] + L-methionine [cytosol] + phosphate [cytosol]. L-methionine transport via ABC system, periplasmatic, no gene assigned.
- magnesium [extracellular space] ⇌ magnesium [periplasm]. magnesium diffusion extracellular to periplasm, no gene assigned.
- ATP [cytosol] + H2O [cytosol] + magnesium [periplasm] → ADP [cytosol] + H+ [cytosol] + magnesium [cytosol] + phosphate [cytosol]. magnesium transport via ABC system, periplasmatic, no gene assigned.
- magnesium [cytosol] ⇌ magnesium [periplasm]. magnesium transport in/out via permease (no H+), periplasmatic, no gene assigned.
- Misonidazole Glucuronide [extracellular space] ⇌ Misonidazole Glucuronide [periplasm]. Misonidazole Glucuronide diffusion extracellular to periplasm, no gene assigned.
- H+ [periplasm] + Misonidazole Glucuronide [periplasm] → H+ [cytosol] + Misonidazole Glucuronide [cytosol]. Glucuronate transport in via proton symport Misonidazole Glucuronide, periplasmatic, no gene assigned.
- Misonidazole [cytosol] → Misonidazole [periplasm]. beta-glucuronidase reaction product export Misonidazole, periplasmatic, no gene assigned.
- Misonidazole [extracellular space] ⇌ Misonidazole [periplasm]. Misonidazole diffusion extracellular to periplasm, no gene assigned.
- Menaquinone 8 [cytosol] ⇌ Menaquinone 8 [periplasm]. Menaquinone Secretion/ Uptake (Menaquinone 8), periplasmatic, no gene assigned.
- Menaquinone 8 [extracellular space] ⇌ Menaquinone 8 [periplasm]. Menaquinone 8 diffusion extracellular to periplasm, no gene assigned.
- Mn2+ [extracellular space] ⇌ Mn2+ [periplasm]. Mn2+ diffusion extracellular to periplasm, no gene assigned.
- ATP [cytosol] + H2O [cytosol] + Mn2+ [periplasm] → ADP [cytosol] + H+ [cytosol] + Mn2+ [cytosol] + phosphate [cytosol]. manganese transport via ABC system, periplasmatic, no gene assigned.
- H+ [periplasm] + Mn2+ [periplasm] → H+ [cytosol] + Mn2+ [cytosol]. manganese transport in via proton symport, periplasmatic, no gene assigned.
- D-Mannitol [extracellular space] ⇌ D-Mannitol [periplasm]. D-Mannitol diffusion extracellular to periplasm, no gene assigned.
- D-Mannitol [periplasm] + Phosphoenolpyruvate [cytosol] → D-Mannitol 1-phosphate [cytosol] + Pyruvate [cytosol]. mannitol transport via PEP:Pyr PTS, periplasmatic, no gene assigned.
- 3-(n-Morpholino)Propanesulfonic Acid [extracellular space] ⇌ 3-(n-Morpholino)Propanesulfonic Acid [periplasm]. 3-(n-Morpholino)Propanesulfonic Acid diffusion extracellular to periplasm, no gene assigned.